One subsystem of blankName (saracardoso/Metabolic_Models), a genome-scale metabolic model of Homo sapiens: 30 reactions and 32 genes.

1. MAR08545, EC 1.13.11.-
   arachidonate + O2 → 12(R)-HPETE  (cytosol)
   Genes: ALOX12B

2. MAR08546
   (13E)-11alpha-hydroxy-9,15-dioxoprost-13-enoate + H+ + NADPH ⇌ NADP+ + prostaglandin E1  (cytosol)
   Genes: DHRS4 or CBR1 or CBR3

3. MAR08547
   H2O + leukotriene C4 → glycine + leukotriene F4  (cytosol) Closed in the default model.

4. MAR08549
   H2O + leukotriene F4 ⇌ glutamate + leukotriene E4  (cytosol)

5. MAR08550, EC 4.4.1.20
   GSH + leukotriene A4 → leukotriene C4  (endoplasmic reticulum)
   Genes: LTC4S

6. MAR08548, EC 2.3.2.2
   H2O + leukotriene C4 ⇌ glutamate + LTD4  (endoplasmic reticulum)
   Genes: GGT5 or GGT1 or GGTLC2 or GGT7 or GGT2P or GGTLC1 or GGT6

7. MAR08552
   H2O + LTD4 → glycine + leukotriene E4  (cytosol) Closed in the default model.

8. MAR08554, EC 1.14.14.1
   arachidonate + H+ + NADPH + O2 → 12-hydroxy-arachidonate + H2O + NADP+  (endoplasmic reticulum)
   Genes: CYP2F1

9. MAR08555, EC 1.14.14.1
   arachidonate + H+ + NADPH + O2 → 18-hydroxy-arachidonate + H2O + NADP+  (endoplasmic reticulum)
   Genes: CYP4F8

10. MAR08556, EC 1.14.14.1
   arachidonate + H+ + NADPH + O2 → 10-HETE + H2O + NADP+  (endoplasmic reticulum)
   Genes: CYP4F12

11. MAR08557, EC 1.14.99.1
   arachidonate + H+ + NADPH + 2 O2 → H2O + NADP+ + prostaglandin H2  (cytosol)
   Genes: PTGS2 or PTGS1 Closed in the default model.

12. MAR08558, EC 1.14.99.1
   arachidonate + H+ + NADPH + 2 O2 → H2O + NADP+ + prostaglandin H2  (endoplasmic reticulum)
   Genes: PTGS2 or PTGS1 Closed in the default model.

13. MAR08560, EC 5.3.99.3
   prostaglandin E2 ⇌ prostaglandin H2  (endoplasmic reticulum)
   Genes: PTGES3 or PTGES2 or PTGES

14. MAR08559, EC 5.3.99.2
   prostaglandin D2 → prostaglandin H2  (endoplasmic reticulum)
   Genes: PTGDS or HPGDS Closed in the default model.

15. MAR08561
   20-OH-LTB4 + O2 → 20-COOH-LTB4 + H+ + H2O  (endoplasmic reticulum) Closed in the default model.

16. Cytochrome P450 Leukotriene B4
   20-OH-LTB4 + NADPH + 1.5 O2 → 20-COOH-LTB4 + 2 H2O + NADP+  (endoplasmic reticulum)
   Evidence: PMID 11160764, 2172735, 3001504 Closed in the default model.

17. RE2078M
   prostaglandin E2 → H2O + prostaglandin A2  (mitochondria)
   Evidence: PMID 10200320, 234423 Closed in the default model.

18. Long-Chain-Fatty-Acid- Coenzyme A Ligase, EC 6.2.1.3
   6,7-dihydro-5-oxo-12-epi-LTB4 + ATP + CoA ⇌ 5-oxo-12(R)-hydroxy-eicosa-(8E,10E,14Z)-trienoyl-CoA + AMP + PPi  (mitochondria)
   Genes: ACSL4 or ACSL3 or ACSL1 or ACSL6 or ACSL5
   Evidence: PMID 9784915

19. Long-Chain-Fatty-Acid- Coenzyme A Ligase, EC 6.2.1.3
   6,7-dihydro-5-oxo-12-epi-LTB4 + ATP + CoA ⇌ 5-oxo-12(R)-hydroxy-eicosa-(8E,10E,14Z)-trienoyl-CoA + AMP + PPi  (endoplasmic reticulum)
   Genes: ACSL4 or ACSL3 or SLC27A2 or ACSL1 or ACSL6 or ACSL5
   Evidence: PMID 9784915

20. Long-Chain-Fatty-Acid- Coenzyme A Ligase, EC 6.2.1.3
   6,7-dihydro-5-oxo-12-epi-LTB4 + ATP + CoA ⇌ 5-oxo-12(R)-hydroxy-eicosa-(8E,10E,14Z)-trienoyl-CoA + AMP + PPi  (peroxisome)
   Genes: ACSL4 or ACSL3 or SLC27A2 or ACSL1 or ACSL6 or ACSL5
   Evidence: PMID 9784915

21. RE3421R
   prostaglandin J2 → delta-12-prostaglandin J2  (endoplasmic reticulum)
   Evidence: PMID 11786541, 8521498 Closed in the default model.

22. Leukotriene-B4 20-Monooxygenase, EC 1.14.13.30
   10,11-dihydro-12-epi-LTB4 + H+ + NADPH + O2 → 20-OH-10,11-dihydro-LTB4 + H2O + NADP+  (cytosol)
   Evidence: PMID 8244977, 9862787

23. Leukotriene-B4 20-Monooxygenase, EC 1.14.13.30
   H+ + NADPH + O2 + 10,11-dihydro-12-epi-LTB4 → 20-OH-10,11-dihydro-LTB4 + H2O + NADP+  (endoplasmic reticulum)
   Genes: CYP4F22 or CYP4F2 or CYP4F3
   Evidence: PMID 8244977, 9862787

24. Long-Chain-Fatty-Acid- Coenzyme A Ligase, EC 6.2.1.3
   10,11-dihydro-12-epi-LTB4 + ATP + CoA ⇌ 10,11-dihydro-LTB4-CoA + AMP + PPi  (mitochondria)
   Genes: ACSL4 or ACSL3 or ACSL1 or ACSL6 or ACSL5
   Evidence: PMID 9784915

25. Long-Chain-Fatty-Acid- Coenzyme A Ligase, EC 6.2.1.3
   ATP + CoA + 10,11-dihydro-12-epi-LTB4 ⇌ 10,11-dihydro-LTB4-CoA + AMP + PPi  (endoplasmic reticulum)
   Genes: ACSL4 or ACSL3 or SLC27A2 or ACSL1 or ACSL6 or ACSL5
   Evidence: PMID 9784915

26. Long-Chain-Fatty-Acid- Coenzyme A Ligase, EC 6.2.1.3
   10,11-dihydro-12-epi-LTB4 + ATP + CoA ⇌ 10,11-dihydro-LTB4-CoA + AMP + PPi  (peroxisome)
   Genes: ACSL4 or ACSL3 or SLC27A2 or ACSL1 or ACSL6 or ACSL5
   Evidence: PMID 9784915

27. RE3452C
   3 arachidonate + 5 H+ + 5 O2- → 3 12-peroxy-(5Z,8Z,10E,14Z)-eicosatetraenoate + 4 H2O  (cytosol)
   Evidence: PMID 2123555

28. RE3490C, EC 3.1.2.2
   15(S)-HPETE → 15(S)-HEPE + H2O  (cytosol)
   Evidence: PMID 11034610 Closed in the default model.

29. Formation of 15-Keto-Prostaglandin F2A, EC 1.1.1.141, 1.1.1.196
   NAD+ + prostaglandin F2alpha ⇌ H+ + NADH + 15-Keto-Prostaglandin F2A  (cytosol)
   Genes: HPGD
   Evidence: PMID 21962087

30. Formation of Thromboxane B2
   H2O + thromboxane A2 ⇌ thromboxane B2  (cytosol)
   Evidence: PMID 21962087

Genes: ALOX12B, DHRS4, CBR1, CBR3, GGT5, GGT1, GGTLC2, GGT7, GGT2P, GGTLC1, GGT6, LTC4S, CYP2F1, CYP4F8, CYP4F12, PTGS2, PTGS1, PTGDS, HPGDS, PTGES3, PTGES2, PTGES, ACSL4, ACSL3, ACSL1, ACSL6, ACSL5, SLC27A2, CYP4F22, CYP4F2, CYP4F3, HPGD

Subsystem: Eicosanoid metabolism